AGORA2 Campylobacter coli LMG 23336: genome-scale metabolic model of Campylobacter coli LMG 23336 (version 2.01)
AGORA2 reconstructs the metabolism of human-associated microbes: drafts from KBase/ModelSEED refined with the DEMETER pipeline (Heinken et al. 2023, PMID 36658342).

The model has 1394 reactions, 1401 metabolites and 715 genes. Metabolites by compartment: cytosol 1169, extracellular space 116, periplasm 116.

Subsystems (reactions, genes):
- Transport, periplasmatic: 222, 0
- Glycerophospholipid metabolism: 139, 37
- Exchange/demand reaction: 132, 109
- Fatty acid synthesis: 100, 7
- Nucleotide interconversion: 51, 31
- Lipopolysaccharide biosynthesis: 30, 20
- Arginine and proline metabolism: 29, 32
- Folate metabolism: 29, 26
- Cell wall biosynthesis: 25, 31
- Valine, leucine, and isoleucine metabolism: 23, 15
- Xenobiotics metabolism: 22, 16
- Methionine and cysteine metabolism: 21, 20
- Reactions with no subsystem: 21, 8
- Citric acid cycle: 20, 21
- Glycolysis/gluconeogenesis: 20, 21
- Ubiquinone and other terpenoid-quinone biosynthesis: 19, 8
- Peptide metabolism: 18, 2
- Biotin metabolism: 17, 7
- Glycine, serine, alanine, and threonine metabolism: 16, 18
- Lysine metabolism: 15, 21
- Pyruvate metabolism: 15, 17
- Histidine metabolism: 15, 14
- Terpenoid backbone biosynthesis: 15, 10
- Flavonoid, isoflavonoid, and polyphenol metabolism: 15, 9
- Vitamin B6 metabolism: 13, 12
- Tryptophan metabolism: 13, 19
- CoA synthesis: 12, 11
- Propanoate metabolism: 12, 19
- NAD metabolism: 12, 11
- Miscellaneous: 11, 14
- Purine synthesis: 11, 15
- Vitamin B2 metabolism: 11, 11
- Phenylalanine metabolism: 11, 14
- Purine catabolism: 10, 6
- Vitamin B12 metabolism: 10, 1
- Aminosugar metabolism: 10, 15
- Thiamine metabolism: 10, 14
- Alanine and aspartate metabolism: 10, 13
- Glutamate metabolism: 10, 12
- Pentose and glucuronate interconversions: 9, 12
- Sulfur metabolism: 9, 11
- Pyrimidine synthesis: 9, 12
- Fructose and mannose metabolism: 9, 9
- Urea cycle: 8, 8
- Heme synthesis: 8, 10
- Pentose phosphate pathway: 8, 11
- Glyoxylate and dicarboxylate metabolism: 8, 9
- Beta-alanine metabolism: 7, 9
- Pyrimidine catabolism: 7, 5
- Glutathione metabolism: 7, 4
- Nucleotide sugar metabolism: 7, 10
- Tyrosine metabolism: 6, 9
- Inositol phosphate metabolism: 5, 7
- Unassigned: 5, 4
- N-glycan degradation: 4, 4
- Atrazine degradation: 4, 3
- Phenylpropanoid biosynthesis: 4, 2
- Drug metabolism: 4, 2
- Galactose metabolism: 4, 10
- Cholesterol metabolism: 4, 3
- O-glycan degradation: 4, 1
- Vitamin A metabolism: 4, 5
- Zeatin biosynthesis: 3, 3
- Bile acid metabolism: 3, 1
- Tetrahydrobiopterin metabolism: 3, 3
- Methane metabolism: 3, 2
- Others: 3, 4
- ROS detoxification: 3, 8
- Ascorbate and aldarate metabolism: 2, 3
- Benzoate degradation: 2, 2
- Aminobenzoate degradation: 2, 4
- Fatty acid oxidation: 2, 5
- Nucleotide salvage pathway: 2, 4
- Squalene and cholesterol synthesis: 2, 3
- tRNA Charging: 2, 3
- Geraniol degradation: 2, 3
- Taurine and hypotaurine metabolism: 2, 4
- Histone phosphorylation: 2, 4
- Limonene and pinene degradation: 2, 2
- Butanoate metabolism: 1, 1
- Plant polysaccharide degradation: 1, 1
- Steroid metabolism: 1, 1
- Transport, extracellular: 1, 0
- C5-branched dibasic acid metabolism: 1, 2
- Toluene degradation: 1, 1
- Nicotine degradation: 1, 1
- Naphthalene degradation: 1, 1
- Cyanoamino acid metabolism: 1, 2
- Oxidative phosphorylation: 1, 2
- Carbon fixation in photosynthetic organisms: 1, 1
- Starch and sucrose metabolism: 1, 3
- Isoquinoline alkaloid biosynthesis: 1, 1
- Selenoamino acid metabolism: 1, 1
- Bile acid synthesis: 1, 2